Beta oxidation of phytanic acid (peroxisomal) in Homo sapiens
Subsystem of HOP62 (SysBioChalmers/EnzymeConstrained_humanModels), a genome-scale metabolic model of Homo sapiens. It holds 19 reactions and 19 genes.

reaction | equation | compartment | EC | gene rule | PMID
HMR_3480 | AMP + phytanoyl-CoA + PPi ⇌ ATP + CoA + phytanic acid | cytosol | 6.2.1.24 | SLC27A2 | 11356164
HMR_3482 | AMP + phytanoyl-CoA + PPi ⇌ ATP + CoA + phytanic acid | peroxisome | 6.2.1.24 | SLC27A2 | 11356164, 10198260
HMR_3484 | AKG + O2 + phytanoyl-CoA → 2-hydroxyphytanoyl-CoA + CO2 + succinate | peroxisome | 1.14.11.18 | PHYH | 8954107, 16186124, 11555634
HMR_3486 | 2-hydroxyphytanoyl-CoA → 2(S)-pristanal + formyl-CoA | peroxisome | 4.1.-.- | HACL1 | 10468558, 9166898
HMR_3488 | 2(S)-pristanal + H2O + NAD+ → (2R,6S,10S)-pristanate + 2 H+ + NADH | peroxisome | 1.14.11.18 | PHYH | 9662422, 11356164
HMR_3489 | (2R,6S,10S)-pristanate + ATP + CoA ⇌ (2S)-pristanoyl-CoA + AMP + PPi | peroxisome | 6.2.1.3 | ACSL4 or ACOT2 or ACSL3 or SLC27A2 or ACSL1 or ACOT4 or ACSL5 | 11356164
HMR_3491: Alpha-Methylacyl Coenzyme A Racemase | (2R)-pristanoyl-CoA ⇌ (2S)-pristanoyl-CoA | peroxisome | 5.1.99.4 | AMACR | 11060344, 11060359, 7649182
HMR_3498 | (2S)-pristanoyl-CoA + O2 → H2O2 + trans-2,3-dehydropristanoyl-CoA | peroxisome | 1.3.3.6 | ACOX3 or ACOX1 | 11356164, 9271077, 8387517, 8943006, 15599942
HMR_3501 | H2O + trans-2,3-dehydropristanoyl-CoA → 3-hydroxypristanoyl-CoA | peroxisome | 4.2.1.17 | HADHA and EHHADH and ECI1 and ECI2 | 11060359, 16385454, 8902629, 9089413
HMR_3503 | 3-hydroxypristanoyl-CoA + NAD+ → 3-ketopristanoyl-CoA + H+ + NADH | peroxisome | 1.1.1.35, 1.1.1.211 | ACAA1 and EHHADH and HSD17B4 | 11060359, 16385454, 8902629, 9089413
HMR_3493 | (2R)-pristanoyl-CoA + AMP + PPi ⇌ ATP + CoA + pristanic acid | peroxisome | 6.2.1.- | SLC27A2 | 11356164, 10198260
HMR_3506 | 4,8,12-trimethyltridecanoyl-CoA + O2 → (4R,8R,12R)-trimethyl-(2E)-tridecenoyl-CoA + H2O2 | peroxisome | 1.3.3.6 | ACOX3 or ACOX1 | 11356164, 9271077, 9469587
HMR_3508 | (4R,8R,12R)-trimethyl-(2E)-tridecenoyl-CoA + H2O → 3(R)-hydroxy-(4R,8R,12R)-trimethyl-tridecanoyl-CoA | peroxisome | 4.2.1.17 | HADHA and EHHADH and ECI1 and ECI2 | 11060359
HMR_3509 | 3(R)-hydroxy-(4R,8R,12R)-trimethyl-tridecanoyl-CoA + NAD+ → 3-oxo-(4R,8R,12R)-trimethyl-tridecanoyl-CoA + H+ + NADH | peroxisome | 1.1.1.35, 1.1.1.211 | ACAA1 and EHHADH and HSD17B4 | 11060359
HMR_3510 | 3-oxo-(4R,8R,12R)-trimethyl-tridecanoyl-CoA + CoA → (2R,6R,10R)-trimethyl-hendecanoyl-CoA + acetyl-CoA | peroxisome | 2.3.1.16 | ACAA1 and MYO5B | 11060359
HMR_3511 | (2R,6R,10R)-trimethyl-hendecanoyl-CoA → (2S,6R,10R)-trimethyl-hendecanoyl-CoA | peroxisome | 5.1.99.4 | AMACR | 11060359
HMR_3512 | (2S,6R,10R)-trimethyl-hendecanoyl-CoA + O2 → (2S,6R,10R)-trimethyl-(2E)-hendecenoyl-CoA + H2O2 | peroxisome | 1.3.3.6 | ACOX3 or ACOX1 | 11356164, 9271077
HMR_3513 | (2S,6R,10R)-trimethyl-(2E)-hendecenoyl-CoA + H2O → 3(R)-hydroxy-(2S,6R,10)-trimethyl-hendecanoyl-CoA | peroxisome | 4.2.1.17 | HADHA and EHHADH and ECI1 and ECI2 | 11060359
HMR_3514 | 3(R)-hydroxy-(2S,6R,10)-trimethyl-hendecanoyl-CoA + NAD+ → 3-oxo-(2S,6R,10R)-trimethyl-hendecanoyl-CoA + H+ + NADH | peroxisome | 1.1.1.35, 1.1.1.211 | ACAA1 and EHHADH and HSD17B4 | 11060359

Genes: SLC27A2, PHYH, HACL1, ACSL4, ACOT2, ACSL3, ACSL1, ACOT4, ACSL5, AMACR, ACOX3, ACOX1, HADHA, EHHADH, ECI1, ECI2, ACAA1, HSD17B4, MYO5B